One subsystem of Negativibacillus_faecipullorum_corn_gapFilled_adapted (ParkinsonLab/Chicken_microbiome), a genome-scale metabolic model of an organism or community that the file does not name: 9 reactions and 1 gene.

reaction | equation | compartment | EC | gene rule | PMID
(3R)-3-Hydroxyacyl-CoA:NADP+ oxidoreductase | NADP + (R)-3-Hydroxyacyl-CoA <-> H+ + NADPH + 3-Oxoacyl-CoA | cytosol | 1.1.1.36 | k141_720_459_1205 | -
3_Hydroxybutyryl_CoA_reductase | NAD + M_3_Hydroxybutyryl_CoA <-> 2 H+ + NADH + Acetoacetyl-CoA | cytosol | 1.1.1.36 | k141_720_459_1205 | -
(R)-3-Hydroxybutanoyl-CoA:NADP+ oxidoreductase | H+ + NADPH + Acetoacetyl-CoA -> NADP + (R)-3-Hydroxybutanoyl-CoA | cytosol | 1.1.1.36 | k141_720_459_1205 | -
(S)-3-Hydroxybutanoyl-CoA:NADP+ oxidoreductase | 2 H+ + NADPH + Acetoacetyl-CoA -> NADP + 3-Hydroxybutanoyl-CoA | cytosol | 1.1.1.36 | k141_720_459_1205 | -
(3R)-3-Hydroxyacyl-CoA:NADP+ oxidoreductase | H+ + NADPH + 3-Oxodecanoyl-CoA <-> NADP + (R)-Hydroxydecanoyl-CoA | cytosol | 1.1.1.36 | k141_720_459_1205 | -
(R)-Hydroxyacyl-CoA:NADP oxidoreductase | H+ + NADPH + 3-Oxododecanoyl-CoA <-> NADP + (R)-3-Hydroxydodecanoyl-CoA | cytosol | 1.1.1.36 | k141_720_459_1205 | -
(3R)-3-Hydroxyacyl-CoA:NADP+ oxidoreductase | H+ + NADPH + 3-Oxotetradecanoyl-CoA <-> NADP + (R)-3-hydroxytetradecanoyl-coa | cytosol | 1.1.1.36 | k141_720_459_1205 | -
(3R)-3-Hydroxyacyl-CoA:NADP+ oxidoreductase | H+ + NADPH + 3-Oxohexanoyl-CoA <-> NADP + (R)-Hydroxyhexanoyl-CoA | cytosol | 1.1.1.36 | k141_720_459_1205 | -
(3R)-3-Hydroxyacyl-CoA:NADP+ oxidoreductase | H+ + NADPH + 3-Oxooctanoyl-CoA <-> NADP + (R)-Hydroxyoctanoyl-CoA | cytosol | 1.1.1.36 | k141_720_459_1205 | -

Subsystem: polyhydroxybutanoate biosynthesis